Nitrobacter_winogradskyi_Nb-255_SEED_model (chaplenf/microBiome-v3.4): Glycerophospholipid metabolism
Organism: Nitrobacter winogradskyi
12 reactions and 3 genes.
The model file names no subsystems; reactions are grouped by the subsystem or pathway that their identifiers have in BiGG, VMH, KEGG or MetaCyc, so a group may be only a fragment of its pathway.

reaction | equation | compartment | EC | gene rule | PMID
rxn06043: CTP:phosphatidate cytidyltransferase | CTP + 1,2-diacyl-sn-glycerol 3-phosphate -> PPi + CDP-diacylglycerol | cytosol | 2.7.7.41 | - | -
rxn06045: CDPdiacylglycerol:sn-glycerol-3-phosphate 3-phosphatidyltransferase | Glycerol-3-phosphate + CDP-diacylglycerol <-> CMP + Phosphatidylglycerophosphate | cytosol | 2.7.8.5 | - | -
rxn06971: CDP-diacylglycerol:choline O-phosphatidyltransferase | Choline + CDP-diacylglycerol <-> CMP + Lecithin | cytosol | 2.7.8.24 | - | -
rxn05970: S-Adenosyl-L-methionine:phosphatidyl-N-methylethanolamine | S-Adenosyl-homocysteine + H+ + Lecithin -> S-Adenosyl-L-methionine + Phosphatidyl-N-dimethylethanolamine | cytosol | 2.1.1.71 | - | -
rxn06091: S-Adenosyl-L-methionine:phosphatidylethanolamine N-methyltransferase | S-Adenosyl-L-methionine + Phosphatidylethanolamine -> S-Adenosyl-homocysteine + H+ + Phosphatidyl-N-methylethanolamine | cytosol | 2.1.1.17 | - | -
rxn06376: S-Adenosyl-L-methionine:phosphatidyl-N-methylethanolamine | S-Adenosyl-L-methionine + Phosphatidyl-N-methylethanolamine <-> S-Adenosyl-homocysteine + Phosphatidyl-N-dimethylethanolamine | cytosol | 2.1.1.71 | - | -
rxn06090: Phsophatidyl-L-serine carboxy-lyase | H+ + ps_BS <-> CO2 + Phosphatidylethanolamine | cytosol | 4.1.1.65 | - | -
rxn00758: sn-Glycero-3-phosphocholine glycerophosphohydrolase | H2O + Glycerophosphocholine <-> Glycerol-3-phosphate + Choline | cytosol | 3.1.4.2 | peg.1467 | -
rxn00611: sn-Glycerol-3-phosphate:NAD+ 2-oxidoreductase | NAD + Glycerol-3-phosphate -> NADH + H+ + Glycerone-phosphate | cytosol | 1.1.1.8 | peg.160 | -
rxn00616: sn-Glycerol-3-phosphate:(acceptor) 2-oxidoreductase | FAD + Glycerol-3-phosphate <-> Glycerone-phosphate + FADH2 | cytosol | 1.1.99.5 | peg.3000 | -
rxn00612: sn-Glycerol-3-phosphate:NADP+ 2-oxidoreductase | NADP + Glycerol-3-phosphate -> NADPH + H+ + Glycerone-phosphate | cytosol | 1.1.1.94 | peg.160 | -
rxn01073: sn-Glycero-3-phosphoethanolamine glycerophosphohydrolase | H2O + Glycerophosphoethanolamine <-> Glycerol-3-phosphate + Aminoethanol | cytosol | 3.1.4.2 | peg.1467 | -